Glycine, serine and threonine metabolism in Yarrowia lipolytica
Subsystem of v4.1.2 (Halion1/dFBA-Y.lipo), a genome-scale metabolic model of Yarrowia lipolytica. It holds 42 reactions and 33 genes.

1. 4-hydroxy-L-threonine synthase (y000069), EC 4.2.3.1
   H2O + 4-(phosphonooxy)-L-threonine -> phosphate + 4-hydroxy-L-threonine  (cytoplasm)
   Genes: YALI0F23221g
   Evidence: PMID 8082795
   Note: Reaction included due to bidirectional BLAST with S. cerevisiae gene, added by getModelFromHomology

2. aspartate kinase (y000215), EC 2.7.2.4
   ATP + L-aspartate -> 4-phospho-L-aspartate + ADP  (cytoplasm)
   Genes: YALI0D11704g
   Evidence: PMID 9315655
   Note: Reaction included due to orthology and bidirectional BLAST with S. cerevisiae gene, added by getModelFromHomology

3. aspartate-semialdehyde dehydrogenase (y000219), EC 1.2.1.11
   4-phospho-L-aspartate + H+ + NADPH -> L-aspartate 4-semialdehyde + NADP(+) + phosphate  (cytoplasm)
   Genes: YALI0D13596g
   Evidence: PMID 2570346
   Note: Reaction included due to orthology and bidirectional BLAST with S. cerevisiae gene, added by getModelFromHomology

4. homoserine dehydrogenase (NADH) (y000546), EC 1.1.1.3
   H+ + L-aspartate 4-semialdehyde + NADH -> L-homoserine + NAD  (cytoplasm)
   Genes: YALI0D01089g
   Evidence: PMID 8500624, 11341914
   Note: Reaction included due to orthology and bidirectional BLAST with S. cerevisiae gene, added by getModelFromHomology

5. homoserine kinase (y000548), EC 2.7.1.39
   ATP + L-homoserine -> ADP + H+ + O-phospho-L-homoserine  (cytoplasm)
   Genes: YALI0F13453g
   Evidence: PMID 8973190
   Note: Reaction included due to orthology and bidirectional BLAST with S. cerevisiae gene, added by getModelFromHomology

6. threonine synthase (y001041), EC 4.2.3.1
   H2O + O-phospho-L-homoserine -> L-threonine + phosphate  (cytoplasm)
   Genes: YALI0F23221g
   Evidence: PMID 8082795
   Note: Reaction included due to bidirectional BLAST with S. cerevisiae gene, added by getModelFromHomology

7. L-threonine deaminase (y000692), EC 4.3.1.17, 4.3.1.19
   L-threonine -> 2-oxobutanoate + ammonium  (cytoplasm)
   Genes: YALI0E10307g
   Evidence: PMID 1628804
   Note: Reaction included due to bidirectional BLAST with S. cerevisiae gene, added by getModelFromHomology

8. threonine aldolase (y001040), EC 4.1.2.48
   L-threonine -> acetaldehyde + L-glycine  (cytoplasm)
   Genes: YALI0A21417g
   Evidence: PMID 9151955
   Note: Reaction included due to orthology and bidirectional BLAST with S. cerevisiae gene, added by getModelFromHomology

9. glycine hydroxymethyltransferase (y000502), EC 2.1.2.1
   L-serine + THF <-> 5,10-methylenetetrahydrofolate + H2O + L-glycine  (cytoplasm)
   Genes: YALI0D22484g or YALI0E16346g
   Evidence: PMID 8852837

10. L-Serine:glyoxylate aminotransferase (y300066), EC 2.6.1.45
   glyoxylate + L-serine <-> L-glycine + hydroxypyruvate  (cytoplasm)
   Genes: YALI0E16643g
   Note: Reaction included from KEGG

11. L-Serine:pyruvate aminotransferase (y300065), EC 2.6.1.51
   L-serine + pyruvate <-> L-alanine + hydroxypyruvate  (cytoplasm)
   Genes: YALI0E16643g
   Note: Reaction included from KEGG

12. alanine glyoxylate aminotransferase (y000156), EC 2.6.1.44
   glyoxylate + L-alanine -> L-glycine + pyruvate  (cytoplasm)
   Genes: YALI0E16643g
   Note: Reaction included due to bidirectional BLAST with S. cerevisiae gene, added by getModelFromHomology

13. homoserine dehydrogenase (NADP) (y000547), EC 1.1.1.3
   H+ + L-aspartate 4-semialdehyde + NADPH -> L-homoserine + NADP(+)  (cytoplasm)
   Genes: YALI0D01089g
   Evidence: PMID 8500624
   Note: Reaction included due to orthology and bidirectional BLAST with S. cerevisiae gene, added by getModelFromHomology

14. L-allo-threonine dehydrogenase (y000676), EC 1.1.1.381
   L-allothreonine + NADP(+) <-> H+ + L-2-amino-3-oxobutanoate + NADPH  (cytoplasm)
   Genes: YALI0C07414g
   Evidence: PMID 12535615
   Note: Reaction included due to orthology and bidirectional BLAST with S. cerevisiae gene, added by getModelFromHomology

15. L-serine dehydrogenase (y000690), EC 1.1.1.381
   L-serine + NADP(+) -> H+ + L-alpha-formylglycine + NADPH  (cytoplasm)
   Genes: YALI0C07414g
   Evidence: PMID 12535615
   Note: Reaction included due to orthology and bidirectional BLAST with S. cerevisiae gene, added by getModelFromHomology

16. diphosphoglyceromutase (y000356), EC 5.4.2.11
   1,3-bisphospho-D-glycerate <-> 2,3-bisphospho-D-glyceric acid + H+  (cytoplasm)
   Genes: YALI0B02728g
   Evidence: PMID 6313356
   Note: Reaction included due to orthology and bidirectional BLAST with S. cerevisiae gene, added by getModelFromHomology

17. glycine hydroxymethyltransferase (y000503), EC 2.1.2.1
   L-serine + THF <-> 5,10-methylenetetrahydrofolate + H2O + L-glycine  (mitochondrion)
   Genes: YALI0D22484g or YALI0E16346g
   Evidence: PMID 22672422, 8852837

18. 5-aminolevulinate synthase (y000081), EC 2.3.1.37
   H+ + L-glycine + succinyl-CoA -> 5-aminolevulinate + CO2 + CoA  (mitochondrion)
   Genes: YALI0C06083g
   Note: Reaction included due to orthology and bidirectional BLAST with S. cerevisiae gene, added by getModelFromHomology

19. glycine cleavage system (y000501), EC 1.4.4.2, 1.8.1.4, 2.1.2.10
   L-glycine + NAD + THF -> 5,10-methylenetetrahydrofolate + ammonium + CO2 + NADH  (mitochondrion)
   Genes: YALI0E00242g and YALI0F02849g and YALI0D20768g and YALI0A09856g
   Note: Reaction included due to orthology and bidirectional BLAST with S. cerevisiae gene, added by getModelFromHomology, manual curated grRules

20. glycine-cleavage complex (lipoamide) (y000504), EC 1.4.4.2, 1.8.1.4, 2.1.2.10
   H+ + L-glycine + lipoamide -> CO2 + S(8)-aminomethyldihydrolipoamide  (mitochondrion)
   Genes: YALI0E00242g and YALI0F02849g and YALI0D20768g and YALI0A09856g
   Note: Reaction included due to orthology and bidirectional BLAST with S. cerevisiae gene, added by getModelFromHomology, manual curated grRules

21. glycine-cleavage system (lipoamide) (y000509), EC 1.4.4.2, 1.8.1.4, 2.1.2.10
   S(8)-aminomethyldihydrolipoamide + THF -> 5,10-methylenetetrahydrofolate + ammonium + dihydrolipoamide  (mitochondrion)
   Genes: YALI0E00242g and YALI0F02849g and YALI0D20768g and YALI0A09856g
   Note: Reaction included due to orthology and bidirectional BLAST with S. cerevisiae gene, added by getModelFromHomology, manual curated grRules

22. glycine-cleavage complex (lipoamide) (y000505), EC 1.2.4.2, 1.4.4.2, 1.8.1.4, 2.1.2.10, 2.3.1.61
   dihydrolipoamide + NAD -> H+ + lipoamide + NADH  (mitochondrion)
   Genes: YALI0E00242g and YALI0F02849g and YALI0D20768g and YALI0A09856g
   Note: Reaction included due to orthology and bidirectional BLAST with S. cerevisiae gene, added by getModelFromHomology, manual curated grRules

23. oxoglutarate dehydrogenase (lipoamide) (y000832), EC 1.2.4.2, 1.8.1.4, 2.3.1.61
   2-oxoglutarate + H+ + lipoamide -> CO2 + S(8)-succinyldihydrolipoamide  (mitochondrion)
   Genes: YALI0E16929g and YALI0D20768g and YALI0E33517g
   Evidence: PMID 10224250
   Note: Reaction included due to bidirectional BLAST with S. cerevisiae gene, added by getModelFromHomology

24. oxoglutarate dehydrogenase (dihydrolipoamide S-succinyltransferase) (y000831), EC 1.2.4.2, 1.8.1.4, 2.3.1.61
   CoA + S(8)-succinyldihydrolipoamide -> dihydrolipoamide + succinyl-CoA  (mitochondrion)
   Genes: YALI0E16929g and YALI0D20768g and YALI0E33517g
   Evidence: PMID 2178788
   Note: Reaction included due to bidirectional BLAST with S. cerevisiae gene, added by getModelFromHomology

25. glycine-cleavage complex (lipoylprotein) (y000506), EC 1.4.4.2, 1.8.1.4, 2.1.2.10
   H+ + L-glycine + lipoylprotein -> CO2 + S(8)-aminomethyldihydrolipoylprotein  (mitochondrion)
   Genes: YALI0E00242g and YALI0F02849g and YALI0D20768g and YALI0A09856g
   Note: Reaction included due to orthology and bidirectional BLAST with S. cerevisiae gene, added by getModelFromHomology, manual curated grRules

26. glycine-cleavage complex (lipoylprotein) (y000507), EC 1.4.4.2, 1.8.1.4, 2.1.2.10
   S(8)-aminomethyldihydrolipoylprotein + THF -> 5,10-methylenetetrahydrofolate + ammonium + dihydrolipoylprotein  (mitochondrion)
   Genes: YALI0E00242g and YALI0F02849g and YALI0D20768g and YALI0A09856g
   Note: Reaction included due to orthology and bidirectional BLAST with S. cerevisiae gene, added by getModelFromHomology, manual curated grRules

27. glycine-cleavage complex (lipoylprotein) (y000508), EC 1.4.4.2, 1.8.1.4, 2.1.2.10
   dihydrolipoylprotein + NAD -> H+ + lipoylprotein + NADH  (mitochondrion)
   Genes: YALI0E00242g and YALI0F02849g and YALI0D20768g and YALI0A09856g
   Note: Reaction included due to orthology and bidirectional BLAST with S. cerevisiae gene, added by getModelFromHomology, manual curated grRules

28. L-allo-threonine aldolase (y000675), EC 4.1.2.48
   L-allothreonine -> acetaldehyde + L-glycine  (cytoplasm)
   Genes: YALI0A21417g
   Evidence: PMID 9151955
   Note: Reaction included due to orthology and bidirectional BLAST with S. cerevisiae gene, added by getModelFromHomology

29. L-threonine deaminase (y000693), EC 4.3.1.19
   L-threonine -> 2-oxobutanoate + ammonium  (mitochondrion)
   Genes: YALI0D02497g
   Evidence: PMID 3289762
   Note: Reaction included due to orthology and bidirectional BLAST with S. cerevisiae gene, added by getModelFromHomology

30. phosphoglycerate dehydrogenase (y000891), EC 1.1.1.399, 1.1.1.95
   3-phosphoglycerate + NAD -> 3-phospho-hydroxypyruvate + H+ + NADH  (cytoplasm)
   Genes: YALI0F09966g
   Evidence: PMID 12525494
   Note: Reaction included due to orthology and bidirectional BLAST with S. cerevisiae gene, added by getModelFromHomology

31. phosphoserine transaminase (y000918), EC 2.6.1.52
   3-phospho-hydroxypyruvate + L-glutamate -> 2-oxoglutarate + 3-phospho-serine  (cytoplasm)
   Genes: YALI0F06468g
   Evidence: PMID 8017107
   Note: Reaction included due to orthology and bidirectional BLAST with S. cerevisiae gene, added by getModelFromHomology

32. phosphoserine phosphatase (L-serine) (y000917), EC 3.1.3.3
   3-phospho-serine + H2O -> L-serine + phosphate  (cytoplasm)
   Genes: YALI0B20438g
   Evidence: PMID 1326413
   Note: Reaction included due to orthology and bidirectional BLAST with S. cerevisiae gene, added by getModelFromHomology

33. cystathionine beta-synthase (y000309), EC 4.2.1.22
   L-homocysteine + L-serine -> H2O + L-cystathionine  (cytoplasm)
   Genes: YALI0E09108g
   Evidence: PMID 10766767
   Note: Reaction included due to orthology and bidirectional BLAST with S. cerevisiae gene, added by getModelFromHomology

34. cystathionine g-lyase (y000310), EC 4.4.1.1
   H2O + L-cystathionine -> 2-oxobutanoate + ammonium + L-cysteine  (cytoplasm)
   Genes: YALI0D00605g or YALI0F05874g
   Evidence: PMID 1577698

35. O-succinylhomoserine lyase (L-cysteine) (y000815), EC 4.4.1.1
   L-cysteine + O-succinyl-L-homoserine <-> H+ + L-cystathionine + succinate  (cytoplasm)
   Genes: YALI0D00605g or YALI0F05874g
   Evidence: PMID 8511969

36. L-serine deaminase (y000689), EC 4.3.1.17, 4.3.1.19
   L-serine -> ammonium + pyruvate  (cytoplasm)
   Genes: YALI0E10307g
   Evidence: PMID 2194168
   Note: Reaction included due to bidirectional BLAST with S. cerevisiae gene, added by getModelFromHomology

37. tryptophan synthase (indoleglycerol phosphate) (y001055), EC 4.2.1.20
   1-C-(indol-3-yl)glycerol 3-phosphate + L-serine -> glyceraldehyde 3-phosphate + H2O + L-tryptophan  (cytoplasm)
   Genes: YALI0F24893g
   Evidence: PMID 6342605
   Note: Reaction included due to orthology and bidirectional BLAST with S. cerevisiae gene, added by getModelFromHomology

38. serine racemase (y300067), EC 5.1.1.18
   L-serine <-> D-serine  (cytoplasm)
   Genes: YALI0B19360g
   Note: Reaction included from KEGG

39. phosphoglycerate mutase (y000893), EC 5.4.2.11
   3-phosphoglycerate <-> 2-phospho-D-glyceric acid  (cytoplasm)
   Genes: YALI0B02728g
   Evidence: PMID 3033435
   Note: Reaction included due to orthology and bidirectional BLAST with S. cerevisiae gene, added by getModelFromHomology

40. pyruvate dehydrogenase (y000961), EC 1.2.4.1, 1.8.1.4, 2.3.1.12
   CoA + NAD + pyruvate -> acetyl-CoA + CO2 + NADH  (mitochondrion)
   Genes: YALI0E27005g and YALI0F20702g and YALI0D20768g and YALI0B09845g and YALI0D23683g
   Evidence: PMID 8433986
   Note: Reaction included due to orthology and bidirectional BLAST with S. cerevisiae gene, added by getModelFromHomology, manual curated grRules

41. tetrahydrofolate aminomethyltransferase (y001030), EC 1.4.4.2, 1.8.1.4, 2.1.2.10
   5,10-methenyl-THF + H2O -> 5-formyltetrahydrofolic acid + H+  (mitochondrion)
   Genes: YALI0E00242g and YALI0F02849g and YALI0D20768g and YALI0A09856g
   Note: Reaction included due to orthology and bidirectional BLAST with S. cerevisiae gene, added by getModelFromHomology, manual curated grRules

42. sedoheptulose bisphosphatase (y002126), EC 3.1.3.37
   sedoheptulose 1,7-bisphosphate -> phosphate + sedoheptulose 7-phosphate  (cytoplasm)
   Genes: YALI0D09229g
   Evidence: PMID 21663798, 22672422
   Note: Reaction included due to orthology and bidirectional BLAST with S. cerevisiae gene, added by getModelFromHomology